De Novo Triacylglycerol Biosynthesis TG(i-20:0/14:0/i-14:0) (SMP0039944, PW040848)

Organism: Homo sapiens
Category: Metabolic

Reactions
1. NADH + Dihydroxyacetone phosphate + Hydrogen Ion => NAD + Glycerol 3-phosphate; catalysed by Glycerol-3-phosphate dehydrogenase [NAD(+)], cytoplasmic (GPD1)
2. Isoeicosanoyl-CoA + Glycerol 3-phosphate => Coenzyme A + LPA(i-20:0/0:0); catalysed by Glycerol-3-phosphate acyltransferase 1, mitochondrial (GPAM)
3. LPA(i-20:0/0:0) + Tetradecanoyl-CoA => Coenzyme A + PA(i-20:0/14:0); catalysed by 1-acyl-sn-glycerol-3-phosphate acyltransferase alpha (AGPAT1)
4. Water + PA(i-20:0/14:0) => DG(i-20:0/14:0/0:0) + Phosphate; catalysed by Phosphatidate phosphatase LPIN1 (LPIN1)
5. DG(i-20:0/14:0/0:0) + Isotetradecanoyl-CoA => Coenzyme A + TG(i-20:0/14:0/i-14:0); catalysed by Diacylglycerol O-acyltransferase 1 (DGAT1)

Linked pathways
Glycolysis via Dihydroxyacetone phosphate

Proteins
Glycerol-3-phosphate acyltransferase 1, mitochondrial (GPAM, Q9HCL2); Glycerol-3-phosphate dehydrogenase [NAD(+)], cytoplasmic (GPD1, P21695); 1-acyl-sn-glycerol-3-phosphate acyltransferase alpha (AGPAT1, Q99943); Diacylglycerol O-acyltransferase 1 (DGAT1, O75907); Phosphatidate phosphatase LPIN1 (LPIN1, Q14693)

Metabolites
Coenzyme A; DG(i-20:0/14:0/0:0); Dihydroxyacetone phosphate; Glycerol 3-phosphate; Hydrogen Ion; Isoeicosanoyl-CoA; Isotetradecanoyl-CoA; LPA(i-20:0/0:0); NAD; NADH; PA(i-20:0/14:0); Phosphate; TG(i-20:0/14:0/i-14:0); Tetradecanoyl-CoA; Water

Description
A triglyceride (TG, triacylglycerol, TAG, or triacylglyceride) is an ester derived from glycerol and three fatty acids. Triglycerides are the main constituents of body fat in humans and other animals, as well as vegetable fat. They are also present in the blood to enable the bidirectional transference of adipose fat and blood glucose from the liver, and are a major component of human skin oils. (Wikipedia) De novo biosynthesis of triglycerides is also known as the phosphatidic acid pathway, and it is mainly associated with the liver and adipose tissue. All membrane-localized enzymes are coloured dark green in the image. First, dihydroxyacetone phosphate (or glycerone phosphate) from glycolysis is used by the cytosolic enzyme glycerol-3-phosphate dehydrogenase [NAD(+)] to synthesize sn-glycerol 3-phosphate. Second, the mitochondrial outer membrane enzyme glycerol-3-phosphate acyltransferase esterifies an acyl-group to the sn-1 position of sn-glycerol 3-phosphate to form 1-acyl-sn-glycerol 3-phosphate (lysophosphatidic acid or LPA). The next three steps are localized to the endoplasmic reticulum membrane. The enzyme 1-acyl-sn-glycerol-3-phosphate acyltransferase converts LPA into phosphatidic acid (1,2-diacyl-sn-glycerol 3-phosphate) by esterifying an acyl-group to the sn-2 position of the glycerol backbone. Next, magnesium-dependent phosphatidate phosphatase catalyzes the conversion of phosphatidic acid into diacylglycerol. Last, the enzyme diacylglycerol O-acyltransferase synthesizes triacylglycerol from diacylglycerol and a fatty acyl-CoA.

References
PMID 18238778, PMID 21873652, PMID 16214399, PMID 8944226, PMID 24549054, PMID 7772607, PMID 14702039, PMID 17974005